Glycolysis / Gluconeogenesis in Bacillus thuringiensis serovar chinensis CT-43
Subsystem of Path2Models BMID000000141031, a genome-scale metabolic model of Bacillus thuringiensis serovar chinensis CT-43. It holds 42 reactions and 58 genes.
The model assigns no subsystems; reactions are grouped by the KEGG pathway of their KEGG reaction, so a group may be only a fragment of its pathway. Arrows are two-way because the pipeline did not curate directions.

reaction | equation | compartment | EC | gene rule | PMID
D-fructose-1,6-bisphosphate D-glyceraldehyde-3-phosphate-lyase (glycerone-phosphate-forming) | D-fructofuranose 1,6-bisphosphate(4-) <-> D-glyceraldehyde 3-phosphate + glycerone phosphate | intracellular | 4.1.2.13 | CT43_CH5375 | -
D-glyceraldehyde-3-phosphate:NAD+ oxidoreductase (phosphorylating) | H(+) + NADH(2-) + 3-phosphonato-D-glyceroyl phosphate(4-) <-> D-glyceraldehyde 3-phosphate + NAD(+) + phosphate | intracellular | 1.2.1.12, 1.2.1.13, 1.2.1.59 | CT43_CH4602 or CT43_CH5167 | -
D-glyceraldehyde-3-phosphate aldose-ketose-isomerase | glycerone phosphate <-> D-glyceraldehyde 3-phosphate | intracellular | 5.3.1.1 | CT43_CH5165 | -
D-glyceraldehyde-3-phosphate:NADP+ oxidoreductase (phosphorylating) | H(+) + 3-phosphonato-D-glyceroyl phosphate(4-) + NADPH <-> NADP(+) + D-glyceraldehyde 3-phosphate + phosphate | intracellular | 1.2.1.13, 1.2.1.59 | CT43_CH4602 or CT43_CH5167 | -
Ethanol:NADP+ oxidoreductase | H(+) + NADPH + acetaldehyde <-> ethanol + NADP(+) | intracellular | 1.1.1.1, 1.1.1.184, 1.1.1.191, 1.1.1.2, 1.1.1.21, 1.1.1.215, 1.1.1.263, 1.1.1.265, 1.1.1.283, 1.1.1.71, 1.1.1.72, 1.1.1.79, 1.1.1.91 | CT43_CH2184 or CT43_CH4388 | -
ethanol:NAD+ oxidoreductase | H(+) + NADH(2-) + acetaldehyde <-> ethanol + NAD(+) | intracellular | 1.1.1.1, 1.1.1.6, 1.1.1.71, 1.1.1.78 | CT43_CH2184 or CT43_CH4388 | -
ethanol:cytochrome c oxidoreductase | 2 H(+) + 2 ferrocytochrome c + acetaldehyde <-> 2 ferricytochrome c + ethanol | intracellular | 1.1.2.8 | CT43_CH2184 or CT43_CH4388 | -
ethanol:cytochrome c oxidoreductase | 2 H(+) + 2 a reduced cytochrome cL + acetaldehyde <-> ethanol + 2 Cytochrome cL | intracellular | 1.1.2.7 | CT43_CH2184 or CT43_CH4388 | -
(S)-Lactate:NAD+ oxidoreductase | H(+) + NADH(2-) + pyruvate <-> (S)-lactate + NAD(+) | intracellular | 1.1.1.27 | CT43_CH1875 or CT43_CH4897 or CT43_CH5058 | -
enzyme N6-(dihydrolipoyl)lysine:NAD+ oxidoreductase | H(+) + NADH(2-) + Enzyme N6-(lipoyl)lysine <-> dihydrolipoylprotein + NAD(+) | intracellular | 1.8.1.4 | CT43_CH2763 or CT43_CH3975 or CT43_CH4176 or CT43_CH1191 or CT43_CH1192 or CT43_CH3716 or CT43_CH3717 or CT43_CH4173 or CT43_CH4174 or CT43_CH4175 or CT43_CH2764 or CT43_CH2765 or CT43_CH2766 or CT43_CH3976 or CT43_CH3977 or CT43_CH3978 | -
acetyl-CoA:enzyme N6-(dihydrolipoyl)lysine S-acetyltransferase | dihydrolipoylprotein + acetyl-CoA(4-) <-> CoA + [Dihydrolipoyllysine-residue acetyltransferase] S-acetyldihydrolipoyllysine | intracellular | 2.3.1.12 | CT43_CH2764 or CT43_CH3976 or CT43_CH2763 or CT43_CH2765 or CT43_CH2766 or CT43_CH3975 or CT43_CH3977 or CT43_CH3978 or CT43_CH4176 | -
R03270 | H(+) + [Dihydrolipoyllysine-residue acetyltransferase] S-acetyldihydrolipoyllysine + Thiamine diphosphate <-> 2-Hydroxyethyl-ThPP + Enzyme N6-(lipoyl)lysine | intracellular | 1.2.4.1 | CT43_CH2765 or CT43_CH2766 or CT43_CH3977 or CT43_CH3978 or CT43_CH2763 or CT43_CH2764 or CT43_CH3975 or CT43_CH3976 or CT43_CH4176 | -
pyruvate:thiamin diphosphate acetaldehydetransferase (decarboxylating) | H(+) + H(+) + pyruvate + Thiamine diphosphate <-> CO(2) + 2-Hydroxyethyl-ThPP | intracellular | 1.2.4.1, 2.2.1.6, 4.1.1.1 | CT43_CH2765 or CT43_CH2766 or CT43_CH3977 or CT43_CH3978 or CT43_CH0836 or CT43_CH1326 or CT43_CH1327 or CT43_CH1712 or CT43_CH1713 or CT43_CH2763 or CT43_CH2764 or CT43_CH3975 or CT43_CH3976 or CT43_CH4176 | -
ATP:oxaloacetate carboxy-lyase (transphosphorylating;phosphoenolpyruvate-forming) | CO(2) + ADP + phosphoenolpyruvate <-> ATP + oxaloacetate | intracellular | 4.1.1.49 | CT43_CH4788 | -
GTP:oxaloacetate carboxy-lyase (adding GTP;phosphoenolpyruvate-forming) | H(+) + oxaloacetate + GTP <-> CO(2) + GDP(2-) + phosphoenolpyruvate | intracellular | 4.1.1.32 | CT43_CH4788 | -
pyruvate:ferredoxin 2-oxidoreductase (CoA-acetylating) | H(+) + CO(2) + reduced ferredoxin + acetyl-CoA(4-) <-> CoA + oxidized ferredoxin + pyruvate | intracellular | 1.2.7.-, 1.2.7.1 | CT43_CH0432 or CT43_CH2763 or CT43_CH2764 or CT43_CH2765 or CT43_CH2766 or CT43_CH3975 or CT43_CH3976 or CT43_CH3977 or CT43_CH3978 or CT43_CH4176 | -
ATP:pyruvate 2-O-phosphotransferase | pyruvate + ATP <-> H(+) + ADP + phosphoenolpyruvate | intracellular | 2.7.1.40 | CT43_CH3247 or CT43_CH4618 or CT43_CH1442 | -
2-phospho-D-glycerate hydro-lyase (phosphoenolpyruvate-forming) | H2O + phosphoenolpyruvate <-> 2-phospho-D-glycerate | intracellular | 4.2.1.11 | CT43_CH5163 | -
2-Phospho-D-glycerate 2,3-phosphomutase | 3-phospho-D-glycerate <-> 2-phospho-D-glycerate | intracellular | 5.4.2.1, 5.4.2.4 | CT43_CH1622 or CT43_CH1985 or CT43_CH2018 or CT43_CH2393 or CT43_CH3413 or CT43_CH3687 or CT43_CH5030 or CT43_CH5164 | -
ITP:oxaloacetate carboxy-lyase (adding ITP; phosphoenolpyruvate-forming) | H(+) + CO(2) + phosphoenolpyruvate + IDP <-> ITP(3-) + oxaloacetate | intracellular | 4.1.1.32, 4.1.1.49 | CT43_CH4788 | -
ATP:D-fructose-6-phosphate 1-phosphotransferase | H(+) + D-fructofuranose 1,6-bisphosphate(4-) + ADP <-> ATP + beta-D-fructofuranose 6-phosphate(2-) | intracellular | 2.7.1.11 | CT43_CH4619 or CT43_CH5021 or CT43_CH5373 | -
D-Fructose-1,6-bisphosphate 1-phosphohydrolase | H2O + D-fructofuranose 1,6-bisphosphate(4-) <-> beta-D-fructofuranose 6-phosphate(2-) + phosphate | intracellular | 3.1.3.11 | CT43_CH5021 or CT43_CH5373 or CT43_CH4619 | -
alpha-D-Glucose 6-phosphate ketol-isomerase | beta-D-fructofuranose 6-phosphate(2-) <-> alpha-D-glucose 6-phosphate(2-) | intracellular | 5.3.1.9 | CT43_CH4901 | -
Protein-N(pai)-phosphohistidine:sugar N(pai)-phosphotransferase | 2 H(+) + alpha-D-glucose 6-phosphate(2-) + Protein histidine <-> D-glucopyranose + Protein N(pi)-phospho-L-histidine | intracellular | 2.7.1.69 | CT43_CH0358 or CT43_CH5360 | -
Protein-N(pai)-phosphohistidine:sugar N(pai)-phosphotransferase | 2 H(+) + arbutin 6-phosphate + Protein histidine <-> hydroquinone O-beta-D-glucopyranoside + Protein N(pi)-phospho-L-histidine | intracellular | 2.7.1.69 | CT43_CH5360 | -
Protein-N(pai)-phosphohistidine:sugar N(pai)-phosphotransferase | 2 H(+) + salicin-6-phosphate + Protein histidine <-> salicin + Protein N(pi)-phospho-L-histidine | intracellular | 2.7.1.69 | CT43_CH5360 | -
alpha-D-Glucose 1-phosphate 1,6-phosphomutase | alpha-D-glucose 6-phosphate(2-) <-> alpha-D-glucose 1-phosphate(2-) | intracellular | 5.4.2.10, 5.4.2.2, 5.4.2.5, 5.4.2.6, 5.4.2.8 | CT43_CH4922 | -
alpha-D-Glucose 6-phosphate ketol-isomerase | alpha-D-glucose 6-phosphate(2-) <-> beta-D-glucose 6-phosphate(2-) | intracellular | 5.1.3.15, 5.3.1.9 | CT43_CH4901 | -
D-glucose-6-phosphate aldose-ketose-isomerase | beta-D-fructofuranose 6-phosphate(2-) <-> beta-D-glucose 6-phosphate(2-) | intracellular | 5.3.1.9 | CT43_CH4901 | -
ATP:beta-D-glucose 6-phosphotransferase | H(+) + beta-D-glucose 6-phosphate(2-) + ADP <-> beta-D-glucose + ATP | intracellular | 2.7.1.1, 2.7.1.2 | CT43_CH4279 | -
Polyphosphate:D-glucose 6-phosphotransferase | beta-D-glucose + an oligophosphate <-> an oligophosphate + beta-D-glucose 6-phosphate(2-) | intracellular | 2.7.1.63 | CT43_CH4279 | -
Polyphosphate:D-glucose 6-phosphotransferase | an oligophosphate + alpha-D-glucose <-> an oligophosphate + alpha-D-glucose 6-phosphate(2-) | intracellular | 2.7.1.63 | CT43_CH4279 | -
ATP:alpha-D-glucose 6-phosphotransferase | H(+) + alpha-D-glucose 6-phosphate(2-) + ADP <-> ATP + alpha-D-glucose | intracellular | 2.7.1.1, 2.7.1.2 | CT43_CH4279 | -
alpha-D-Glucose 6-phosphate phosphohydrolase | H2O + alpha-D-glucose 6-phosphate(2-) <-> phosphate + alpha-D-glucose | intracellular | 3.1.3.9 | CT43_CH4279 | -
ADP:D-glucose 6-phosphotransferase | H(+) + AMP + alpha-D-glucose 6-phosphate(2-) <-> ADP + alpha-D-glucose | intracellular | 2.7.1.147 | CT43_CH4279 | -
Arbutin 6-phosphate glucohydrolase | H2O + arbutin 6-phosphate <-> hydroquinone + beta-D-glucose 6-phosphate(2-) | intracellular | 3.2.1.86 | CT43_CH3701 or CT43_CH5235 | -
Salicin 6-phosphate glucohydrolase | H2O + salicin-6-phosphate <-> salicyl alcohol + beta-D-glucose 6-phosphate(2-) | intracellular | 3.2.1.86 | CT43_CH3701 or CT43_CH5235 | -
ADP:D-glucose 6-phosphotransferase | H(+) + AMP + beta-D-glucose 6-phosphate(2-) <-> beta-D-glucose + ADP | intracellular | 2.7.1.147 | CT43_CH4279 | -
ADP:D-fructose-6-phosphate 1-phosphotransferase | H(+) + AMP + D-fructofuranose 1,6-bisphosphate(4-) <-> ADP + beta-D-fructofuranose 6-phosphate(2-) | intracellular | 2.7.1.146 | CT43_CH4619 or CT43_CH5021 or CT43_CH5373 | -
ATP:3-phospho-D-glycerate 1-phosphotransferase | 3-phosphonato-D-glyceroyl phosphate(4-) + ADP <-> 3-phospho-D-glycerate + ATP | intracellular | 2.7.2.3 | CT43_CH5166 | -
Acetate:CoA ligase (AMP-forming) | diphosphate(3-) + AMP + acetyl-CoA(4-) <-> CoA + acetate + ATP | intracellular | 6.2.1.1 | CT43_CH2473 or CT43_CH4667 or CT43_CH4685 | -
Acetate:CoA ligase (ADP-forming) | CoA + acetate + ATP <-> acetyl-CoA(4-) + ADP + phosphate | intracellular | 6.2.1.13 | CT43_CH2473 or CT43_CH4667 or CT43_CH4685 | -